# Metabolic pathways - Rhizobium bangladeshense (part 5 of 9)
KEGG pathway rban01100
Organism: Rhizobium bangladeshense (Prokaryotes > Bacteria > Alphaproteobacteria > Rhizobium)
The steps and any description are KEGG's general ones. This genome's genes are matched to them by orthology.
Only part of this genome's gene assignments is listed here.

## Ubiquinone biosynthesis, prokaryotes, chorismate (+ polyprenyl-PP) => ubiquinol (module M00117, partly present)
Step 9: 3-Demethylubiquinol <=> Ubiquinol. S-Adenosyl-L-methionine + 3-Demethylubiquinol <=> S-Adenosyl-L-homocysteine + Ubiquinol (R12657, EC 2.1.1.64). Catalysed by 2-polyprenyl-6-hydroxyphenyl methylase / 3-demethylubiquinone-9 3-methyltransferase: ubiG.

## Pyridoxal phosphate biosynthesis, erythrose-4P => pyridoxal-P (module M00124, partly present)
Step 1: D-Erythrose 4-phosphate <=> 4-Phospho-D-erythronate. Reaction R01825.
Step 2: 4-Phospho-D-erythronate <=> 2-Oxo-3-hydroxy-4-phosphobutanoate. Reaction R04210.
Step 3: 2-Oxo-3-hydroxy-4-phosphobutanoate <=> O-Phospho-4-hydroxy-L-threonine. O-Phospho-4-hydroxy-L-threonine + 2-Oxoglutarate <=> 2-Oxo-3-hydroxy-4-phosphobutanoate + L-Glutamate (R05085, EC 2.6.1.52). Catalysed by phosphoserine aminotransferase: J2J98_17520.
Step 4: O-Phospho-4-hydroxy-L-threonine <=> 2-Amino-3-oxo-4-phosphonooxybutyrate. O-Phospho-4-hydroxy-L-threonine + NAD+ <=> 2-Amino-3-oxo-4-phosphonooxybutyrate + NADH + H+ (R05681, EC 1.1.1.262). Catalysed by 4-hydroxythreonine-4-phosphate dehydrogenase: pdxA (J2J98_07255).
Step 5: 2-Amino-3-oxo-4-phosphonooxybutyrate <=> 3-Amino-2-oxopropyl phosphate. 2-Amino-3-oxo-4-phosphonooxybutyrate <=> 3-Amino-2-oxopropyl phosphate + CO2 (R07406, EC 1.1.1.262). Catalysed by 4-hydroxythreonine-4-phosphate dehydrogenase: pdxA.
Step 6: 3-Amino-2-oxopropyl phosphate <=> Pyridoxine phosphate. 3-Amino-2-oxopropyl phosphate + 1-Deoxy-D-xylulose 5-phosphate <=> Pyridoxine phosphate + Orthophosphate + 2 H2O (R05838, EC 2.6.99.2). Catalysed by pyridoxine 5-phosphate synthase: J2J98_13945.
Step 7: Pyridoxine phosphate <=> Pyridoxal phosphate. Pyridoxine phosphate + Oxygen <=> Hydrogen peroxide + Pyridoxal phosphate (R00278, EC 1.4.3.5). Catalysed by pyridoxamine 5'-phosphate oxidase: pdxH (J2J98_04590), J2J98_22190.

## Betaine degradation, bacteria, betaine => pyruvate (module M00975, partly present)
Step 1: Betaine <=> N,N-Dimethylglycine. Betaine + NADH + H+ + Oxygen <=> N,N-Dimethylglycine + NAD+ + Formaldehyde + H2O (R13016, EC 1.14.13.251). Catalysed by glycine betaine monooxygenase A: J2J98_04425, J2J98_23035; glycine betaine monooxygenase B: J2J98_23030.
Step 2: N,N-Dimethylglycine <=> Sarcosine. Reaction R01564 or R01565 or R13028.
Step 3: Sarcosine <=> Glycine. Sarcosine + H2O + Oxygen <=> Glycine + Formaldehyde + Hydrogen peroxide (R00610, EC 1.5.3.1). Catalysed by sarcosine oxidase, subunit alpha: J2J98_18320; sarcosine oxidase, subunit beta: J2J98_18330; sarcosine oxidase, subunit delta: J2J98_18325; sarcosine oxidase, subunit gamma: J2J98_18315. Alternatively: Sarcosine + Tetrahydrofolate + Oxygen <=> Glycine + 5,10-Methylenetetrahydrofolate + Hydrogen peroxide (R12967, EC 1.5.3.24). Catalysed by sarcosine oxidase, subunit alpha: J2J98_18320; sarcosine oxidase, subunit beta: J2J98_18330; sarcosine oxidase, subunit delta: J2J98_18325; sarcosine oxidase, subunit gamma: J2J98_18315.
Step 4: Glycine <=> L-Serine. Reaction R00945 (J2J98_07520), as in step 1 of module M00140.
Step 5: L-Serine <=> Pyruvate. L-Serine <=> Pyruvate + Ammonia (R00220, EC 4.3.1.17, 4.3.1.19). Catalysed by L-serine dehydratase: J2J98_11115; threonine dehydratase: ilvA (J2J98_08940), J2J98_10205, J2J98_17980, eutB (J2J98_21065); L-serine/L-threonine ammonia-lyase: J2J98_20805.

## Thiamine biosynthesis, prokaryotes, AIR (+ DXP/glycine) => TMP/TPP (module M00895, partly present)
Step 1: Sulfur-carrier protein <=> Adenylyl-[sulfur-carrier protein]. Reaction R07459.
Step 2: Adenylyl-[sulfur-carrier protein] <=> Thiocarboxy-[sulfur-carrier protein]. Reaction R07461.
Step 3: New starting compound: Glycine <=> Iminoglycine. Glycine + Oxygen <=> Iminoglycine + Hydrogen peroxide (R07463, EC 1.4.3.19). Catalysed by glycine oxidase: J2J98_15825, thiO (J2J98_27530), thiO (J2J98_29875).
Step 4: 1-Deoxy-D-xylulose 5-phosphate + Iminoglycine + Thiocarboxy-[sulfur-carrier protein] <=> 2-[(2R,5Z)-2-Carboxy-4-methylthiazol-5(2H)-ylidene]ethyl phosphate. 1-Deoxy-D-xylulose 5-phosphate + Iminoglycine + Thiocarboxy-[sulfur-carrier protein] <=> 2-[(2R,5Z)-2-Carboxy-4-methylthiazol-5(2H)-ylidene]ethyl phosphate + Sulfur-carrier protein + 2 H2O (R10247, EC 2.8.1.10). Catalysed by thiazole synthase: J2J98_27520, J2J98_29865.
Step 5: 2-[(2R,5Z)-2-Carboxy-4-methylthiazol-5(2H)-ylidene]ethyl phosphate <=> 2-(2-Carboxy-4-methylthiazol-5-yl)ethyl phosphate. Reaction R09977.
Step 6: New starting compound: Aminoimidazole ribotide <=> 4-Amino-2-methyl-5-(phosphooxymethyl)pyrimidine. Aminoimidazole ribotide + S-Adenosyl-L-methionine <=> 4-Amino-2-methyl-5-(phosphooxymethyl)pyrimidine + 5'-Deoxyadenosine + L-Methionine + Formate + CO (R03472, EC 4.1.99.17). Catalysed by phosphomethylpyrimidine synthase: thiC (J2J98_27535), thiC (J2J98_29880).
Step 7: 4-Amino-2-methyl-5-(phosphooxymethyl)pyrimidine <=> 4-Amino-5-hydroxymethyl-2-methylpyrimidine diphosphate. Reaction R04509 (thiD), as in step 3 of module M00899.
Step 8: 4-Amino-5-hydroxymethyl-2-methylpyrimidine diphosphate + 2-(2-Carboxy-4-methylthiazol-5-yl)ethyl phosphate <=> Thiamin monophosphate. 4-Amino-5-hydroxymethyl-2-methylpyrimidine diphosphate + 2-(2-Carboxy-4-methylthiazol-5-yl)ethyl phosphate <=> Thiamin monophosphate + Diphosphate + CO2 (R10712, EC 2.5.1.3). Catalysed by thiamine-phosphate pyrophosphorylase: J2J98_17925, thiE, J2J98_29860.
Step 9: Thiamin monophosphate <=> Thiamin diphosphate. Reaction R00617.

## Methylcitrate cycle (module M00982, partly present)
Step 1: Oxaloacetate + Propanoyl-CoA <=> 2-Methylcitrate. Reaction R00931.
Step 2: 2-Methylcitrate <=> 2-Methyl-trans-aconitate. Reaction R11263.
Step 3: 2-Methyl-trans-aconitate <=> (Z)-But-2-ene-1,2,3-tricarboxylate. Reaction R11264.
Step 4: (Z)-But-2-ene-1,2,3-tricarboxylate <=> (2S,3R)-3-Hydroxybutane-1,2,3-tricarboxylate. (2S,3R)-3-Hydroxybutane-1,2,3-tricarboxylate <=> (Z)-But-2-ene-1,2,3-tricarboxylate + H2O (R04425, EC 4.2.1.99). Catalysed by aconitate hydratase A / 2-methylisocitrate dehydratase: acnA.
Step 5: (2S,3R)-3-Hydroxybutane-1,2,3-tricarboxylate <=> Succinate. (2S,3R)-3-Hydroxybutane-1,2,3-tricarboxylate <=> Pyruvate + Succinate (R00409, EC 4.1.3.30). Catalysed by isocitrate/methylisocitrate lyase: aceA.
Step 6: Succinate <=> Fumarate. Reaction R02164 (J2J98_19830, J2J98_19825, sdhC, sdhD), as in step 8 of module M00009.
Step 7: Fumarate <=> (S)-Malate. Reaction R01082 (J2J98_11955, fumC), as in step 9 of module M00009.
Step 8: (S)-Malate <=> Oxaloacetate. Reaction R00342 (mdh), as in step 10 of module M00009.

## Pantothenate biosynthesis, valine/L-aspartate => pantothenate (module M00119, partly present)
Step 1: L-Valine <=> 3-Methyl-2-oxobutanoic acid. Reaction R01214 (J2J98_05980, J2J98_15180), as in step 5 of module M00019.
Step 2: 3-Methyl-2-oxobutanoic acid <=> 2-Dehydropantoate. 5,10-Methylenetetrahydrofolate + 3-Methyl-2-oxobutanoic acid + H2O <=> Tetrahydrofolate + 2-Dehydropantoate (R01226, EC 2.1.2.11). Catalysed by 3-methyl-2-oxobutanoate hydroxymethyltransferase: panB (J2J98_22210), J2J98_26000.
Step 3: 2-Dehydropantoate <=> (R)-Pantoate. (R)-Pantoate + NADP+ <=> 2-Dehydropantoate + NADPH + H+ (R02472, EC 1.1.1.169). Catalysed by 2-dehydropantoate 2-reductase: J2J98_08520.
Step 4: New starting compound: L-Aspartate <=> beta-Alanine. Reaction R00489.
Step 5: (R)-Pantoate + beta-Alanine <=> Pantothenate. ATP + (R)-Pantoate + beta-Alanine <=> AMP + Diphosphate + Pantothenate (R02473, EC 6.3.2.1). Catalysed by pantoate--beta-alanine ligase: J2J98_22215.

## Proline metabolism (module M00972, partly present)
Step 1: L-Ornithine <=> L-Glutamate 5-semialdehyde. L-Ornithine + 2-Oxoglutarate <=> L-Glutamate 5-semialdehyde + L-Glutamate (R00667, EC 2.6.1.13). Catalysed by ornithine--oxo-acid transaminase: J2J98_19605.
Step 2: L-Glutamate 5-semialdehyde <=> (S)-1-Pyrroline-5-carboxylate. L-Glutamate 5-semialdehyde <=> (S)-1-Pyrroline-5-carboxylate + H2O (R03314). Non-enzymatic.
Step 3: (S)-1-Pyrroline-5-carboxylate <=> L-Proline. L-Proline + NAD+ <=> (S)-1-Pyrroline-5-carboxylate + NADH + H+ (R01248, EC 1.5.1.2). Catalysed by pyrroline-5-carboxylate reductase: J2J98_15205, J2J98_22875. Alternatively: Reaction R01251 (J2J98_15205, J2J98_22875), as in step 4 of module M00015.
Step 4: L-Proline <=> (S)-1-Pyrroline-5-carboxylate. Reaction R01253 (putA), as in step 1 of module M00970.

## GDP-D-Rha4N biosynthesis, Fru-6P => GDP-D-Rha4N (module M01006, partly present)
Step 1: D-Fructose 6-phosphate <=> D-Mannose 6-phosphate. Reaction R00772.
Step 2: D-Mannose 6-phosphate <=> D-Mannose 1-phosphate (R01818, EC 5.4.2.8). Catalysed by phosphomannomutase: J2J98_16375; mannose-1-phosphate guanylyltransferase / phosphomannomutase: J2J98_27905.
Step 3: D-Mannose 1-phosphate <=> GDP-mannose. GTP + D-Mannose 1-phosphate <=> Diphosphate + GDP-mannose (R00885, EC 2.7.7.13). Catalysed by mannose-1-phosphate guanylyltransferase: J2J98_16380; mannose-1-phosphate guanylyltransferase / phosphomannomutase: J2J98_27905.
Step 4: GDP-mannose <=> GDP-4-dehydro-6-deoxy-D-mannose. Reaction R00888 (gmd), as in step 1 of module M01018.
Step 5: GDP-4-dehydro-6-deoxy-D-mannose <=> GDP-4-amino-4,6-dideoxy-alpha-D-mannose. GDP-4-amino-4,6-dideoxy-alpha-D-mannose + 2-Oxoglutarate <=> GDP-4-dehydro-6-deoxy-D-mannose + L-Glutamate (R10460, EC 2.6.1.102). Catalysed by perosamine synthetase: J2J98_01175, J2J98_26930.

## GABA (gamma-Aminobutyrate) shunt (module M00027, partly present)
Step 1: L-Glutamate <=> 4-Aminobutanoate. Reaction R00261.
Step 2: 4-Aminobutanoate <=> Succinate semialdehyde. 4-Aminobutanoate + 2-Oxoglutarate <=> Succinate semialdehyde + L-Glutamate (R01648, EC 2.6.1.19). Catalysed by 4-aminobutyrate aminotransferase: J2J98_00470.
Step 3: Succinate semialdehyde <=> Succinate. Succinate semialdehyde + NAD+ + H2O <=> Succinate + NADH + H+ (R00713, EC 1.2.1.16). Catalysed by succinate-semialdehyde dehydrogenase / glutarate-semialdehyde dehydrogenase: J2J98_00465, J2J98_23165, J2J98_23255. Alternatively: Succinate semialdehyde + NADP+ + H2O <=> Succinate + NADPH + H+ (R00714, EC 1.2.1.16, 1.2.1.79). Catalysed by succinate-semialdehyde dehydrogenase / glutarate-semialdehyde dehydrogenase: J2J98_00465, J2J98_23165, J2J98_23255.

## CMP-KDO biosynthesis, ribulose-5P => CMP-KDO (module M00063, partly present)
Step 1: D-Ribulose 5-phosphate <=> D-Arabinose 5-phosphate. D-Arabinose 5-phosphate <=> D-Ribulose 5-phosphate (R01530, EC 5.3.1.13). Catalysed by arabinose-5-phosphate isomerase: J2J98_18105.
Step 2: D-Arabinose 5-phosphate <=> 3-Deoxy-D-manno-octulosonate 8-phosphate. 3-Deoxy-D-manno-octulosonate 8-phosphate + Orthophosphate <=> Phosphoenolpyruvate + D-Arabinose 5-phosphate + H2O (R03254, EC 2.5.1.55). Catalysed by 2-dehydro-3-deoxyphosphooctonate aldolase (KDO 8-P synthase): kdsA (J2J98_09990).
Step 3: 3-Deoxy-D-manno-octulosonate 8-phosphate <=> 3-Deoxy-D-manno-octulosonate. Reaction R03350.
Step 4: 3-Deoxy-D-manno-octulosonate <=> CMP-3-deoxy-D-manno-octulosonate. CTP + 3-Deoxy-D-manno-octulosonate <=> Diphosphate + CMP-3-deoxy-D-manno-octulosonate (R03351, EC 2.7.7.38). Catalysed by 3-deoxy-manno-octulosonate cytidylyltransferase (CMP-KDO synthetase): J2J98_00680.

## Isoleucine biosynthesis, pyruvate => 2-oxobutanoate (module M00535, partly present)
Step 1: Pyruvate <=> (R)-2-Methylmalate. Reaction R07399.
Step 2: (R)-2-Methylmalate <=> 2-Methylmaleate. (R)-2-Methylmalate <=> 2-Methylmaleate + H2O (R03896, EC 4.2.1.35). Catalysed by 3-isopropylmalate/(R)-2-methylmalate dehydratase large subunit: leuC; 3-isopropylmalate/(R)-2-methylmalate dehydratase small subunit: leuD.
Step 3: 2-Methylmaleate <=> D-erythro-3-Methylmalate. 2-Methylmaleate + H2O <=> D-erythro-3-Methylmalate (R03898, EC 4.2.1.35). Catalysed by 3-isopropylmalate/(R)-2-methylmalate dehydratase large subunit: leuC; 3-isopropylmalate/(R)-2-methylmalate dehydratase small subunit: leuD.
Step 4: D-erythro-3-Methylmalate <=> 2-Oxobutanoate. 2-Oxobutanoate + CO2 + NADH + H+ <=> D-erythro-3-Methylmalate + NAD+ (R00994, EC 1.1.1.85). Catalysed by 3-isopropylmalate dehydrogenase: leuB.

## CDP-Tyv biosynthesis, Glc-1P => CDP-Par => CDP-Tyv (module M01029, partly present)
Step 1: D-Glucose 1-phosphate <=> CDP-glucose. CTP + D-Glucose 1-phosphate <=> Diphosphate + CDP-glucose (R00956, EC 2.7.7.33). Catalysed by glucose-1-phosphate cytidylyltransferase: rfbF (J2J98_01200).
Step 2: CDP-glucose <=> CDP-4-dehydro-6-deoxy-D-glucose. CDP-glucose <=> CDP-4-dehydro-6-deoxy-D-glucose + H2O (R02426, EC 4.2.1.45). Catalysed by CDP-glucose 4,6-dehydratase: rfbG (J2J98_01195).
Step 3: CDP-4-dehydro-6-deoxy-D-glucose <=> CDP-4-dehydro-3,6-dideoxy-D-glucose. Reaction R03391 or R03392.
Step 4: CDP-4-dehydro-3,6-dideoxy-D-glucose <=> CDP-3,6-dideoxy-D-glucose. Reaction R04265.
Step 5: CDP-3,6-dideoxy-D-glucose <=> CDP-3,6-dideoxy-D-mannose (R04266, EC 5.1.3.10). Catalysed by CDP-paratose 2-epimerase: J2J98_29640.

## UDP-MurNAc biosynthesis, anhMurNAc => UDP-MurNAc (module M00996, partly present)
Step 1: 1,6-Anhydro-N-acetyl-beta-muramate <=> N-Acetylmuramic acid 6-phosphate. ATP + 1,6-Anhydro-N-acetyl-beta-muramate + H2O <=> ADP + N-Acetylmuramic acid 6-phosphate (R12755, EC 2.7.1.170). Catalysed by anhydro-N-acetylmuramic acid kinase: J2J98_11320.
Step 2: N-Acetylmuramic acid 6-phosphate <=> N-Acetylmuramate. Reaction R11785.
Step 3: N-Acetylmuramate <=> N-Acetylmuramic acid alpha-1-phosphate. N-Acetylmuramate + ATP <=> N-Acetylmuramic acid alpha-1-phosphate + ADP (R11024, EC 2.7.1.221). Catalysed by N-acetylmuramate 1-kinase: tsaE (J2J98_00145).
Step 4: N-Acetylmuramic acid alpha-1-phosphate <=> UDP-N-acetylmuramate. N-Acetylmuramic acid alpha-1-phosphate + UTP <=> UDP-N-acetylmuramate + Diphosphate (R11025, EC 2.7.7.99). Catalysed by N-acetyl-alpha-D-muramate 1-phosphate uridylyltransferase: J2J98_00140.

## C10-C20 isoprenoid biosynthesis, bacteria (module M00364, partly present)
Step 1: Dimethylallyl diphosphate + Isopentenyl diphosphate <=> Geranyl diphosphate. Dimethylallyl diphosphate + Isopentenyl diphosphate <=> Diphosphate + Geranyl diphosphate (R01658, EC 2.5.1.1). Catalysed by farnesyl diphosphate synthase: J2J98_20400.
Step 2: Geranyl diphosphate + Isopentenyl diphosphate <=> trans,trans-Farnesyl diphosphate. Geranyl diphosphate + Isopentenyl diphosphate <=> Diphosphate + trans,trans-Farnesyl diphosphate (R02003, EC 2.5.1.10). Catalysed by farnesyl diphosphate synthase: J2J98_20400.
Step 3: trans,trans-Farnesyl diphosphate + Isopentenyl diphosphate <=> Geranylgeranyl diphosphate. Reaction R02061.

## Methionine degradation (module M00035, partly present)
Step 1: L-Methionine <=> S-Adenosyl-L-methionine. Orthophosphate + Diphosphate + S-Adenosyl-L-methionine <=> ATP + L-Methionine + H2O (R00177, EC 2.5.1.6). Catalysed by S-adenosylmethionine synthetase: J2J98_01825.
Step 2: S-Adenosyl-L-methionine <=> S-Adenosyl-L-homocysteine. Reaction R04858.
Step 3: S-Adenosyl-L-homocysteine <=> L-Homocysteine. S-Adenosyl-L-homocysteine + H2O <=> Adenosine + L-Homocysteine (R00192, EC 3.13.2.1). Catalysed by adenosylhomocysteinase: J2J98_00155, J2J98_03950.
Step 4: L-Serine + L-Homocysteine <=> L-Cystathionine. Reaction R01290.

## GABA biosynthesis, eukaryotes, putrescine => GABA (module M00135, partly present)
Step 1: Putrescine <=> N-Acetylputrescine. Reaction R01156.
Step 2: N-Acetylputrescine <=> N4-Acetylaminobutanal. N-Acetylputrescine + H2O + Oxygen <=> N4-Acetylaminobutanal + Ammonia + Hydrogen peroxide (R04025, EC 1.4.3.4). Catalysed by monoamine oxidase: J2J98_25775.
Step 3: N4-Acetylaminobutanal <=> 4-Acetamidobutanoate. N4-Acetylaminobutanal + NAD+ + H2O <=> 4-Acetamidobutanoate + NADH + H+ (R05050, EC 1.2.1.3). Catalysed by aldehyde dehydrogenase (NAD+): J2J98_08845, J2J98_23265.
Step 4: 4-Acetamidobutanoate <=> 4-Aminobutanoate. Reaction R01987.

## Galactose degradation, Leloir pathway, galactose => alpha-D-glucose-1P (module M00632, partly present)
Step 1: D-Galactose <=> alpha-D-Galactose (R10619, EC 5.1.3.3). Catalysed by aldose 1-epimerase: J2J98_18805, J2J98_20520.
Step 2: alpha-D-Galactose <=> alpha-D-Galactose 1-phosphate. Reaction R01092.
Step 3: alpha-D-Galactose 1-phosphate + UDP-glucose <=> UDP-alpha-D-galactose + D-Glucose 1-phosphate. Reaction R00955.
Step 4: UDP-alpha-D-galactose <=> UDP-glucose. UDP-glucose <=> UDP-alpha-D-galactose (R00291, EC 5.1.3.2). Catalysed by UDP-glucose 4-epimerase: galE (J2J98_02760), J2J98_06840, J2J98_17730, galE (J2J98_20260), J2J98_27910.

## Catechol ortho-cleavage, catechol => 3-oxoadipate (module M00568, partly present)
Step 1: Catechol <=> cis,cis-Muconate. Catechol + Oxygen <=> cis,cis-Muconate (R00817, EC 1.13.11.1). Catalysed by catechol 1,2-dioxygenase: J2J98_11520.
Step 2: cis,cis-Muconate <=> (S)-5-Oxo-2,5-dihydrofuran-2-acetate. Reaction R06989.
Step 3: (S)-5-Oxo-2,5-dihydrofuran-2-acetate <=> 2-Oxo-2,3-dihydrofuran-5-acetate. Reaction R06990.
Step 4: 2-Oxo-2,3-dihydrofuran-5-acetate <=> 3-Oxoadipate. 2-Oxo-2,3-dihydrofuran-5-acetate + H2O <=> 3-Oxoadipate (R02991, EC 3.1.1.24). Catalysed by 3-oxoadipate enol-lactonase: pcaD (J2J98_24295).

## Hydroxyproline degradation, trans-4-hydroxy-L-proline => 2-oxoglutarate (module M00948, partly present)
Step 1: Hydroxyproline <=> cis-4-Hydroxy-D-proline. Reaction R03296.
Step 2: cis-4-Hydroxy-D-proline <=> 1-Pyrroline-4-hydroxy-2-carboxylate. Reaction R11428.
Step 3: 1-Pyrroline-4-hydroxy-2-carboxylate <=> 2,5-Dioxopentanoate. 1-Pyrroline-4-hydroxy-2-carboxylate + H2O <=> 2,5-Dioxopentanoate + Ammonia (R02280, EC 3.5.4.22). Catalysed by 1-pyrroline-4-hydroxy-2-carboxylate deaminase: J2J98_27990.
Step 4: 2,5-Dioxopentanoate <=> 2-Oxoglutarate. 2,5-Dioxopentanoate + NADP+ + H2O <=> 2-Oxoglutarate + NADPH + H+ (R00264, EC 1.2.1.26, 1.2.1.3). Catalysed by aldehyde dehydrogenase (NAD+): J2J98_08845, J2J98_23265; 2,5-dioxopentanoate dehydrogenase: J2J98_22375.

## Aerobactin biosynthesis, lysine => aerobactin (module M00918, partly present)
Step 1: L-Lysine <=> N6-Hydroxy-L-lysine. L-Lysine + Oxygen + NADPH + H+ <=> N6-Hydroxy-L-lysine + NADP+ + H2O (R00448, EC 1.14.13.59). Catalysed by lysine N6-hydroxylase: J2J98_22760.
Step 2: N6-Hydroxy-L-lysine <=> N6-Acetyl-N6-hydroxy-L-lysine. Acetyl-CoA + N6-Hydroxy-L-lysine <=> CoA + N6-Acetyl-N6-hydroxy-L-lysine (R03168, EC 2.3.1.102). Catalysed by acetyl CoA:N6-hydroxylysine acetyl transferase: J2J98_22745.
Step 3: N6-Acetyl-N6-hydroxy-L-lysine + Citrate <=> N2-Citryl-N6-acetyl-N6-hydroxy-L-lysine. Reaction R10090.
Step 4: N2-Citryl-N6-acetyl-N6-hydroxy-L-lysine <=> Aerobactin. Reaction R10091.

## GDP-DDmanHep biosynthesis, sedoheptulose-7P => GDP-DDmanHep (module M01028, partly present)
Step 1: Sedoheptulose 7-phosphate <=> D-glycero-alpha-D-manno-Heptose 7-phosphate (R09769, EC 5.3.1.28). Catalysed by D-sedoheptulose 7-phosphate isomerase: J2J98_27930.
Step 2: D-glycero-alpha-D-manno-Heptose 7-phosphate <=> D-glycero-alpha-D-manno-Heptose 1,7-bisphosphate. D-glycero-alpha-D-manno-Heptose 7-phosphate + ATP <=> D-glycero-alpha-D-manno-Heptose 1,7-bisphosphate + ADP (R09770, EC 2.7.1.168). Catalysed by D-glycero-alpha-D-manno-heptose-7-phosphate kinase: J2J98_27900.
Step 3: D-glycero-alpha-D-manno-Heptose 1,7-bisphosphate <=> D-glycero-alpha-D-manno-Heptose 1-phosphate. Reaction R09771.
Step 4: D-glycero-alpha-D-manno-Heptose 1-phosphate <=> GDP-D-glycero-alpha-D-manno-heptose. Reaction R09772.

## Further reactions
- 3-Hydroxypropionyl-CoA <=> Propenoyl-CoA. 3-Hydroxypropionyl-CoA <=> Propenoyl-CoA + H2O (R03045, EC 4.2.1.17). Catalysed by enoyl-CoA hydratase: J2J98_01755; 3-hydroxyacyl-CoA dehydrogenase / enoyl-CoA hydratase / 3-hydroxybutyryl-CoA epimerase: J2J98_02715.
- Catechol <=> 2-Hydroxymuconate semialdehyde. Catechol + Oxygen <=> 2-Hydroxymuconate semialdehyde (R00816, EC 1.13.11.2). Catalysed by catechol 2,3-dioxygenase: J2J98_06160.
- 2-Hydroxymuconate <=> gamma-Oxalocrotonate (R03966, EC 5.3.2.6). Catalysed by 4-oxalocrotonate tautomerase: J2J98_22445.
- 4-Methylcatechol <=> 2-Hydroxy-5-methyl-cis,cis-muconic semialdehyde. 4-Methylcatechol + Oxygen <=> 2-Hydroxy-5-methyl-cis,cis-muconic semialdehyde (R05295, EC 1.13.11.2). Catalysed by catechol 2,3-dioxygenase: J2J98_06160.
- 2-Hydroxy-5-methyl-cis,cis-muconate <=> 2-Oxo-5-methyl-cis-muconate (R05389, EC 5.3.2.6). Catalysed by 4-oxalocrotonate tautomerase: J2J98_22445.
- Pyruvate <=> Oxaloacetate. ATP + Pyruvate + HCO3- <=> ADP + Orthophosphate + Oxaloacetate (R00344, EC 6.4.1.1). Catalysed by pyruvate carboxylase: pyc (J2J98_20355).
- Acetoacetyl-CoA <=> (R)-3-Hydroxybutanoyl-CoA. (R)-3-Hydroxybutanoyl-CoA + NADP+ <=> Acetoacetyl-CoA + NADPH + H+ (R01977, EC 1.1.1.36). Catalysed by acetoacetyl-CoA reductase: J2J98_20440.
- (2S)-Ethylmalonyl-CoA <=> (2R)-Ethylmalonyl-CoA (R09979, EC 5.1.99.1). Catalysed by methylmalonyl-CoA/ethylmalonyl-CoA epimerase: mce.
- 2-Oxoglutarate <=> L-Glutamate. L-Glutamate + NADP+ + H2O <=> 2-Oxoglutarate + Ammonia + NADPH + H+ (R00248, EC 1.4.1.13). Catalysed by glutamate synthase (NADPH) large chain: gltB (J2J98_18135); glutamate synthase (NADPH) small chain: J2J98_18130.
- 5'-Methylthioadenosine <=> 5-Methylthio-D-ribose. 5'-Methylthioadenosine + H2O <=> Adenine + 5-Methylthio-D-ribose (R01401, EC 3.2.2.9). Catalysed by adenosylhomocysteine nucleosidase: J2J98_01470.
- 5'-Methylthioadenosine <=> S-Methyl-5-thio-D-ribose 1-phosphate. 5'-Methylthioadenosine + Orthophosphate <=> Adenine + S-Methyl-5-thio-D-ribose 1-phosphate (R01402, EC 2.4.2.28). Catalysed by purine-nucleoside/S-methyl-5'-thioadenosine phosphorylase / adenosine deaminase: pgeF.
- 4-Methylthio-2-oxobutanoic acid <=> L-Methionine. 4-Methylthio-2-oxobutanoic acid + L-Glutamate <=> L-Methionine + 2-Oxoglutarate (R07396, EC 2.6.1.57). Catalysed by aromatic-amino-acid transaminase: J2J98_23540.
- Geranylgeranyl diphosphate <=> Prephytoene diphosphate. 2 Geranylgeranyl diphosphate <=> Diphosphate + Prephytoene diphosphate (R02065, EC 2.5.1.32). Catalysed by 15-cis-phytoene synthase: J2J98_09285.
- Prephytoene diphosphate <=> 15-cis-Phytoene. Prephytoene diphosphate <=> Diphosphate + 15-cis-Phytoene (R04218, EC 2.5.1.32). Catalysed by 15-cis-phytoene synthase: J2J98_09285.
- (5S,6S)-6-Amino-5-hydroxycyclohexa-1,3-diene-1-carboxylate <=> (1R,6S)-6-Amino-5-oxocyclohex-2-ene-1-carboxylate (R09707, EC 5.3.3.17). Catalysed by trans-2,3-dihydro-3-hydroxyanthranilate isomerase: J2J98_13695, J2J98_17785.
- 5-Oxopentanoate <=> Glutarate. 5-Oxopentanoate + NAD+ + H2O <=> Glutarate + NADH + H+ (R02401, EC 1.2.1.20). Catalysed by succinate-semialdehyde dehydrogenase / glutarate-semialdehyde dehydrogenase: J2J98_00465, J2J98_23165, J2J98_23255.
- Glutarate <=> Glutaryl-CoA. Glutarate + Succinyl-CoA <=> Glutaryl-CoA + Succinate (R13035, EC 2.8.3.-). Catalysed by glutaryl-CoA transferase: J2J98_14515.
- Glutaryl-CoA <=> Crotonoyl-CoA. Glutaryl-CoA + Electron-transferring flavoprotein <=> Crotonoyl-CoA + Reduced electron-transferring flavoprotein + CO2 (R02488, EC 1.3.8.6). Catalysed by glutaryl-CoA dehydrogenase: J2J98_25110.
- Delta1-Piperideine-2-carboxylate <=> L-Pipecolate. L-Pipecolate + NADP+ <=> Delta1-Piperideine-2-carboxylate + NADPH + H+ (R02203, EC 1.5.1.21). Catalysed by delta1-piperideine-2-carboxylate reductase: J2J98_05895.
- 2-Oxoadipate <=> (R)-2-Hydroxyglutarate. 2-Oxoadipate + Oxygen <=> (R)-2-Hydroxyglutarate + CO2 (R13011, EC 1.13.11.93). Catalysed by 2-oxoadipate dioxygenase/decarboxylase: J2J98_20610.
- Hydroxypyruvate <=> D-Glycerate. D-Glycerate + NAD+ <=> Hydroxypyruvate + NADH + H+ (R01388, EC 1.1.1.26, 1.1.1.81). Catalysed by glyoxylate reductase: J2J98_00705; glyoxylate/hydroxypyruvate reductase: J2J98_00910, J2J98_23275.
- D-Glycerate <=> 2-Phospho-D-glycerate. D-Glycerate + ATP <=> 2-Phospho-D-glycerate + ADP (R08572, EC 2.7.1.165). Catalysed by glycerate 2-kinase: J2J98_09105.
- 2-Phosphoglycolate <=> Glycolate. 2-Phosphoglycolate + H2O <=> Glycolate + Orthophosphate (R01334, EC 3.1.3.18). Catalysed by phosphoglycolate phosphatase: J2J98_04145, J2J98_11220, J2J98_11925.
- Glycolate + Oxygen <=> Glyoxylate + Hydrogen peroxide (R00475, EC 1.1.3.15). Catalysed by glycolate dehydrogenase FAD-linked subunit: J2J98_03960; glycolate dehydrogenase FAD-binding subunit: glcE (J2J98_03965); glycolate dehydrogenase iron-sulfur subunit: glcF (J2J98_03970).
- Hydroxypyruvate <=> D-Glycerate. D-Glycerate + NADP+ <=> Hydroxypyruvate + NADPH + H+ (R01392, EC 1.1.1.79, 1.1.1.81). Catalysed by glyoxylate/hydroxypyruvate reductase: J2J98_00910, J2J98_23275.
- Demethylmenaquinol <=> Menaquinol. Demethylmenaquinol + S-Adenosyl-L-methionine <=> Menaquinol + S-Adenosyl-L-homocysteine (R09736, EC 2.1.1.163). Catalysed by demethylmenaquinone methyltransferase / 2-methoxy-6-polyprenyl-1,4-benzoquinol methylase: ubiE.
- Xylitol <=> D-Xylulose. Xylitol + NAD+ <=> D-Xylulose + NADH + H+ (R01896, EC 1.1.1.9). Catalysed by D-xylulose reductase: J2J98_05945, J2J98_25090.
- D-Xylulose <=> D-Xylulose 5-phosphate. ATP + D-Xylulose <=> ADP + D-Xylulose 5-phosphate (R01639, EC 2.7.1.17). Catalysed by xylulokinase: xylB (J2J98_18580).
- trans-Cinnamate <=> cis-3-(3-Carboxyethenyl)-3,5-cyclohexadiene-1,2-diol. trans-Cinnamate + Oxygen + NADH + H+ <=> cis-3-(3-Carboxyethenyl)-3,5-cyclohexadiene-1,2-diol + NAD+ (R06783, EC 1.14.12.19). Catalysed by 3-phenylpropionate/trans-cinnamate dioxygenase ferredoxin reductase component: J2J98_06730, J2J98_13275, J2J98_26005.
- 5-Carboxy-2-pentenoyl-CoA <=> (3S)-3-Hydroxyadipyl-CoA. 5-Carboxy-2-pentenoyl-CoA + H2O <=> (3S)-3-Hydroxyadipyl-CoA (R06942, EC 4.2.1.17). Catalysed by enoyl-CoA hydratase: J2J98_01755; 3-hydroxyacyl-CoA dehydrogenase / enoyl-CoA hydratase / 3-hydroxybutyryl-CoA epimerase: J2J98_02715.
- (3S)-3-Hydroxyadipyl-CoA <=> 3-Oxoadipyl-CoA. (3S)-3-Hydroxyadipyl-CoA + NAD+ <=> 3-Oxoadipyl-CoA + NADH + H+ (R06941, EC 1.1.1.157, 1.1.1.35). Catalysed by 3-hydroxybutyryl-CoA dehydrogenase: J2J98_19280; 3-hydroxyacyl-CoA dehydrogenase / enoyl-CoA hydratase / 3-hydroxybutyryl-CoA epimerase: J2J98_02715.
- Coproporphyrin III <=> Fe-coproporphyrin III. Fe-coproporphyrin III + 2 H+ <=> Coproporphyrin III + Fe2+ (R11329, EC 4.99.1.9). Catalysed by protoporphyrin/coproporphyrin ferrochelatase: J2J98_18090.
- Oxaloacetate <=> Phosphoenolpyruvate. ATP + Oxaloacetate <=> ADP + Phosphoenolpyruvate + CO2 (R00341, EC 4.1.1.49). Catalysed by phosphoenolpyruvate carboxykinase (ATP): J2J98_00185.
- L-Galactose <=> L-Galactono-1,4-lactone. L-Galactose + NAD+ <=> L-Galactono-1,4-lactone + NADH + H+ (R07675, EC 1.1.1.122). Catalysed by D-threo-aldose 1-dehydrogenase: J2J98_02405, J2J98_22930.
- Oxaloacetate <=> L-Aspartate. L-Aspartate + 2-Oxoglutarate <=> Oxaloacetate + L-Glutamate (R00355, EC 2.6.1.1). Catalysed by aspartate aminotransferase: J2J98_15110, J2J98_26630.
- Glycine <=> 5-Aminolevulinate. Succinyl-CoA + Glycine <=> 5-Aminolevulinate + CoA + CO2 (R00830, EC 2.3.1.37). Catalysed by 5-aminolevulinate synthase: hemA (J2J98_19575), hemA (J2J98_28580).
- Sirohydrochlorin <=> Siroheme. Siroheme + 2 H+ <=> Fe2+ + Sirohydrochlorin (R02864, EC 4.99.1.4). Catalysed by uroporphyrin-III C-methyltransferase / precorrin-2 dehydrogenase / sirohydrochlorin ferrochelatase: cobA.
- N-Acetyl-L-citrulline <=> L-Citrulline. N-Acetyl-L-citrulline + H2O <=> Acetate + L-Citrulline (R09107, EC 3.5.1.16). Catalysed by acetylornithine deacetylase: argE, J2J98_26365.
- Indoleglycerol phosphate <=> Indole. Indoleglycerol phosphate <=> Indole + D-Glyceraldehyde 3-phosphate (R02340, EC 4.2.1.20). Catalysed by tryptophan synthase alpha chain: trpA; tryptophan synthase beta chain: trpB.
- Nitrogen <=> Ammonia. 16 ATP + Nitrogen + 8 Reduced ferredoxin + 8 H+ + 16 H2O <=> 16 Orthophosphate + 16 ADP + 8 Oxidized ferredoxin + 2 Ammonia + Hydrogen (R05185, EC 1.18.6.1). Catalysed by nitrogenase molybdenum-iron protein alpha chain: nifD (J2J98_26095); nitrogenase iron protein NifH: nifH (J2J98_26100); nitrogenase molybdenum-iron protein beta chain: nifK (J2J98_26090).
- Acetate <=> Acetyl phosphate. ATP + Acetate <=> ADP + Acetyl phosphate (R00315, EC 2.7.2.1). Catalysed by acetate kinase: J2J98_17440.
- Acetate <=> Acetyl-CoA. ATP + Acetate + CoA <=> AMP + Diphosphate + Acetyl-CoA (R00235, EC 6.2.1.1). Catalysed by acetyl-CoA synthetase: J2J98_19175, acs (J2J98_20890).
- L-Gulonate <=> L-Gulono-1,4-lactone. L-Gulono-1,4-lactone + H2O <=> L-Gulonate (R02933, EC 3.1.1.17). Catalysed by gluconolactonase: J2J98_18865, J2J98_22635.
- 5,10-Methylenetetrahydrofolate <=> 5-Methyltetrahydrofolate. 5-Methyltetrahydrofolate + NAD+ <=> 5,10-Methylenetetrahydrofolate + NADH + H+ (R07168, EC 1.5.1.54). Catalysed by methylenetetrahydrofolate reductase (NADH): metF (J2J98_14485).
- L-4-Hydroxyphenylglycine + L-Arginine + L-Serine <=> Nocardicin G. 5 ATP + 3 L-4-Hydroxyphenylglycine + L-Arginine + L-Serine + H2O <=> 5 AMP + 5 Diphosphate + Nocardicin G + L-4-Hydroxyphenylglycyl-L-arginine (R10880). Catalysed by MbtH protein: J2J98_22750.
- 5-Aminopentanal <=> 5-Aminopentanoate. 5-Aminopentanal + NAD+ + H2O <=> 5-Aminopentanoate + NADH + H+ (R12215, EC 1.2.1.19). Catalysed by aminobutyraldehyde dehydrogenase: J2J98_18655.
- Thiamine <=> Thiamin diphosphate. ATP + Thiamine <=> AMP + Thiamin diphosphate (R00619, EC 2.7.6.2). Catalysed by thiamine pyrophosphokinase: J2J98_20500.
- 2-trans,6-trans-Farnesal <=> Farnesoic acid. 2-trans,6-trans-Farnesal + NAD+ + H2O <=> Farnesoic acid + NADH + H+ (R08146, EC 1.2.1.3). Catalysed by aldehyde dehydrogenase (NAD+): J2J98_08845, J2J98_23265.
- 5-Hydroxyisourate <=> 5-Hydroxy-2-oxo-4-ureido-2,5-dihydro-1H-imidazole-5-carboxylate. 5-Hydroxyisourate + H2O <=> 5-Hydroxy-2-oxo-4-ureido-2,5-dihydro-1H-imidazole-5-carboxylate (R06601, EC 3.5.2.17). Catalysed by 5-hydroxyisourate hydrolase: uraH (J2J98_15795).
- (S)-Allantoin <=> Allantoate. (S)-Allantoin + H2O <=> Allantoate (R02425, EC 3.5.2.5). Catalysed by allantoinase: J2J98_01730; allantoinase: puuE (J2J98_15815).
